Path2Models BMID000000140654: Zeatin biosynthesis
Organism: Methylobacterium extorquens (strain DSM 5838 / DM4)
1 reaction and 1 gene.
The model assigns no subsystems; reactions are grouped by the KEGG pathway of their KEGG reaction, so a group may be only a fragment of its pathway. Arrows are two-way because the pipeline did not curate directions.

1. delta2-isopentenyl-diphosphate:tRNA isopentenyltransferase, EC 2.5.1.75, 2.5.1.8
   Dimethylallyl diphosphate + polynucleotide ⇌ diphosphate(3-) + tRNA containing 6-isopentenyladenosine  (intracellular)
   Genes: miaA [METDI3413]